AGORA2 Alistipes nov ERR2221210: Fructose and mannose metabolism
Organism: Alistipes nov ERR2221210
6 reactions and 9 genes.

1. D-Fructose 1-Phosphate D-Glyceraldehyde-3-Phosphate-Lyase (FBA2), EC 4.1.2.13
   D-Fructose 1-phosphate <=> Dihydroxyacetone phosphate + D-Glyceraldehyde  (cytosol)
   Genes: ERR2221210.contigs.RAST.CDS.418 or ERR2221210.contigs.RAST.CDS.149 or ERR2221210.contigs.RAST.CDS.1348

2. Hexokinase (D-Fructose:ATP) (HEX7), EC 2.7.1.1, 2.7.1.4
   ATP + D-Fructose => ADP + D-Fructose 6-phosphate + proton  (cytosol)
   Genes: ERR2221210.contigs.RAST.CDS.1376

3. Mannose-6-Phosphate Isomerase (MAN6PI), EC 5.3.1.8
   D-Mannose 6-phosphate <=> D-Fructose 6-phosphate  (cytosol)
   Genes: ERR2221210.contigs.RAST.CDS.228 or ERR2221210.contigs.RAST.CDS.503

4. Mannose-1-Phosphate Guanylyltransferase (GDP) (MAN1PT2), EC 2.7.7.22
   GDP + proton + D-Mannose 1-phosphate => GDP-alpha-D-mannose(2-) + hydrogenphosphate  (cytosol)
   Genes: ERR2221210.contigs.RAST.CDS.980

5. Alpha-galactosidase (EC 3.2.1.22) (MANA4)
   Water + mannotriose (beta-1,4) <=> D-Galactose + Melibiose  (cytosol)
   Genes: ERR2221210.contigs.RAST.CDS.1377

6. Phosphomannomutase (PMANM), EC 5.4.2.8
   D-Mannose 1-phosphate <=> D-Mannose 6-phosphate  (cytosol)
   Genes: ERR2221210.contigs.RAST.CDS.563